I46 (AGStecher/OMM12-Resource): androstenedione degradation II (anaerobic)
Organism: [Clostridium] innocuum
38 reactions and 3 genes.

1. Succinyl-CoA:acetyl-CoA C-acyltransferase, EC 2.3.1.9, 2.3.1.16
   CoA + 3-Oxoadipyl-CoA → Acetyl-CoA + Succinyl-CoA  (cytosol)
   Genes: QQR26025_1 or QQR26026_1
   KEGG R00829; MetaNetX MNXR94967

2. acetyl-CoA:propanoyl-CoA 2-C-acetyltransferase, EC 2.3.1.9, 2.3.1.16
   Acetyl-CoA + Propionyl-CoA ⇌ CoA + 2-Methylacetoacetyl-CoA  (cytosol)
   Genes: QQR26025_1 or QQR26026_1
   KEGG R00927; MetaNetX MNXR95195

3. butanoyl-CoA:acetyl-CoA C-butanoyltransferase, EC 2.3.1.9, 2.3.1.16
   Acetyl-CoA + Butyryl-CoA ⇌ CoA + 3-Oxohexanoyl-CoA  (cytosol)
   Genes: QQR26025_1 or QQR26026_1
   KEGG R01177; MetaNetX MNXR95196

4. (S)-Hydroxyhexanoyl-CoA:NAD+ oxidoreductase, EC 1.1.1.35
   NAD + (S)-Hydroxyhexanoyl-CoA ⇌ H+ + NADH + 3-Oxohexanoyl-CoA  (cytosol)
   Genes: QQR26030_1
   KEGG R04748; MetaNetX MNXR100543

5. Octanoyl-CoA:acetyl-CoA C-acyltransferase, EC 2.3.1.9, 2.3.1.16
   Acetyl-CoA + Octanoyl-CoA ⇌ CoA + 3-Oxodecanoyl-CoA  (cytosol)
   Genes: QQR26025_1 or QQR26026_1
   KEGG R03778; MetaNetX MNXR95198

6. (S)-Hydroxydecanoyl-CoA:NAD+ oxidoreductase, EC 1.1.1.35
   NAD + (S)-Hydroxydecanoyl-CoA ⇌ H+ + NADH + 3-Oxodecanoyl-CoA  (cytosol)
   Genes: QQR26030_1
   KEGG R04743; MetaNetX MNXR100545

7. myristoyl-CoA:acetylCoA C-myristoyltransferase, EC 2.3.1.9, 2.3.1.16
   Acetyl-CoA + Myristoyl-CoA ⇌ CoA + 3-Oxopalmitoyl-CoA  (cytosol)
   Genes: QQR26025_1 or QQR26026_1
   KEGG R03991; MetaNetX MNXR95203

8. (S)-3-Hydroxyhexadecanoyl-CoA:NAD+ oxidoreductase, EC 1.1.1.35
   NAD + (S)-3-Hydroxyhexadecanoyl-CoA ⇌ H+ + NADH + 3-Oxopalmitoyl-CoA  (cytosol)
   Genes: QQR26030_1
   KEGG R04737; MetaNetX MNXR100548

9. Decanoyl-CoA:acetyl-CoA C-acyltransferase, EC 2.3.1.9, 2.3.1.16
   Acetyl-CoA + Decanoyl-CoA ⇌ CoA + 3-Oxododecanoyl-CoA  (cytosol)
   Genes: QQR26025_1 or QQR26026_1
   KEGG R04742; MetaNetX MNXR95200

10. (S)-3-Hydroxydodecanoyl-CoA:NAD+ oxidoreductase, EC 1.1.1.35
   NAD + (S)-3-Hydroxydodecanoyl-CoA ⇌ H+ + NADH + 3-Oxododecanoyl-CoA  (cytosol)
   Genes: QQR26030_1
   KEGG R04741; MetaNetX MNXR100546

11. Hexanoyl-CoA:acetyl-CoA C-acyltransferase, EC 2.3.1.9, 2.3.1.16
   Acetyl-CoA + Hexanoyl-CoA ⇌ CoA + 3-Oxooctanoyl-CoA  (cytosol)
   Genes: QQR26025_1 or QQR26026_1
   KEGG R04747; MetaNetX MNXR109092

12. (S)-Hydroxyoctanoyl-CoA:NAD+ oxidoreductase, EC 1.1.1.35
   NAD + (S)-Hydroxyoctanoyl-CoA ⇌ H+ + NADH + 3-Oxooctanoyl-CoA  (cytosol)
   Genes: QQR26030_1
   KEGG R04745; MetaNetX MNXR100544

13. rxn03796, EC 2.3.1.9, 2.3.1.16
   CoA + Benzoyl acetyl-CoA ⇌ H+ + Acetyl-CoA + Benzoyl-CoA  (cytosol)
   Genes: QQR26025_1 or QQR26026_1
   KEGG R05506; MetaNetX MNXR109642

14. Acyl-CoA:acetyl-CoA C-acyltransferase, EC 2.3.1.9, 2.3.1.16
   Acetyl-CoA + Acyl-CoA ⇌ CoA + 3-Oxoacyl-CoA  (cytosol)
   Genes: QQR26025_1 or QQR26026_1
   KEGG R00391; MetaNetX MNXR100928

15. (3S)-3-Hydroxyacyl-CoA:NAD+ oxidoreductase, EC 1.1.1.35
   NAD + (S)-3-Hydroxyacyl-CoA ⇌ H+ + NADH + 3-Oxoacyl-CoA  (cytosol)
   Genes: QQR26030_1
   KEGG R01778; MetaNetX MNXR100551

16. Lauroyl-CoA:acetyl-CoA C-acyltransferase, EC 2.3.1.9, 2.3.1.16
   Acetyl-CoA + Lauroyl-CoA ⇌ CoA + 3-Oxotetradecanoyl-CoA  (cytosol)
   Genes: QQR26025_1 or QQR26026_1
   KEGG R03858; MetaNetX MNXR95201

17. (S)-3-Hydroxytetradecanoyl-CoA:NAD+ oxidoreductase, EC 1.1.1.35
   H+ + NADH + 3-Oxotetradecanoyl-CoA → NAD + (S)-3-Hydroxytetradecanoyl-CoA  (cytosol)
   Genes: QQR26030_1
   KEGG R04739; MetaNetX MNXR100547

18. rxn07681, EC 2.3.1.9, 2.3.1.16
   Acetyl-CoA + OPC6-CoA ⇌ CoA + 3-Oxo-OPC8-CoA  (cytosol)
   Genes: QQR26025_1 or QQR26026_1
   KEGG R07891; MetaNetX MNXR111474

19. rxn07680, EC 1.1.1.35
   NAD + 3-Hydroxy-OPC8-CoA ⇌ H+ + NADH + 3-Oxo-OPC8-CoA  (cytosol)
   Genes: QQR26030_1
   KEGG R07890; MetaNetX MNXR111473

20. rxn07685, EC 2.3.1.9, 2.3.1.16
   Acetyl-CoA + OPC4-CoA ⇌ CoA + 3-Oxo-OPC6-CoA  (cytosol)
   Genes: QQR26025_1 or QQR26026_1
   KEGG R07895; MetaNetX MNXR111478

21. rxn07684, EC 1.1.1.35
   NAD + 3-Hydroxy-OPC6-CoA ⇌ H+ + NADH + 3-Oxo-OPC6-CoA  (cytosol)
   Genes: QQR26030_1
   KEGG R07894; MetaNetX MNXR111477

22. rxn07689, EC 2.3.1.9, 2.3.1.16
   Acetyl-CoA + (+)-7-Isojasmonic acid CoA ⇌ CoA + 3-Oxo-OPC4-CoA  (cytosol)
   Genes: QQR26025_1 or QQR26026_1
   KEGG R07899; MetaNetX MNXR111482

23. rxn07688, EC 1.1.1.35
   NAD + 3-Hydroxy-OPC4-CoA ⇌ H+ + NADH + 3-Oxo-OPC4-CoA  (cytosol)
   Genes: QQR26030_1
   KEGG R07898; MetaNetX MNXR111481

24. rxn07727, EC 2.3.1.9, 2.3.1.16
   Acetyl-CoA + (4Z,7Z,10Z,13Z,16Z,19Z)-Docosahexaenoyl-CoA ⇌ CoA + (6Z,9Z,12Z,15Z,18Z,21Z)-3-Oxotetracosahexa-6,9,12,15,18,21-enoyl-CoA  (cytosol)
   Genes: QQR26025_1 or QQR26026_1
   KEGG R07937; MetaNetX MNXR111520

25. rxn07743, EC 2.3.1.9, 2.3.1.16
   Acetyl-CoA + (4Z,7Z,10Z,13Z,16Z)-Docosapentaenoyl-CoA ⇌ CoA + (6Z,9Z,12Z,15Z,18Z)-3-Oxotetracosapenta-6,9,12,15,18-enoyl-CoA  (cytosol)
   Genes: QQR26025_1 or QQR26026_1
   KEGG R07953; MetaNetX MNXR111536

26. 7-methyl-3-oxo-6-octenoyl-CoA:acetyl-CoA C-acyltransferase, EC 2.3.1.9, 2.3.1.16
   CoA + 7-Methyl-3-oxo-6-octenoyl-CoA ⇌ Acetyl-CoA + 5-Methylhex-4-enoyl-CoA  (cytosol)
   Genes: QQR26025_1 or QQR26026_1
   KEGG R08091; MetaNetX MNXR111670

27. 3-methylcrotonyl-CoA:acetyl-CoA C-acyltransferase, EC 2.3.1.9, 2.3.1.16
   CoA + 5-Methyl-3-oxo-4-hexenoyl-CoA ⇌ H+ + Acetyl-CoA + Dimethylacryloyl-CoA  (cytosol)
   Genes: QQR26025_1 or QQR26026_1
   KEGG R08095; MetaNetX MNXR111674

28. (S)-3-Hydroxybutanoyl-CoA:NAD+ oxidoreductase, EC 1.1.1.35
   NAD + (S)-3-Hydroxybutyryl-CoA ⇌ H+ + NADH + Acetoacetyl-CoA  (cytosol)
   Genes: QQR26030_1
   KEGG R01975; MetaNetX MNXR100541

29. 3alpha,7alpha,24-trihydroxy-5beta-cholestanoyl-CoA:NAD+ oxidoreductase, EC 1.1.1.35
   NAD + 3alpha,7alpha,24-Trihydroxy-5beta-cholestanoyl-CoA ⇌ H+ + NADH + 3alpha,7alpha-Dihydroxy-5beta-24-oxocholestanoyl-CoA  (cytosol)
   Genes: QQR26030_1
   KEGG R04810; MetaNetX MNXR109134

30. acetyl-CoA C-acyltransferase, putative / 3-ketoacyl-CoA thiolase, putative, EC 2.3.1.9, 2.3.1.16
   CoA + 3alpha,7alpha-Dihydroxy-5beta-24-oxocholestanoyl-CoA → Propionyl-CoA + Chenodeoxyglycocholoyl-CoA  (cytosol)
   Genes: QQR26025_1 or QQR26026_1

31. 3alpha,7alpha,12alpha,24-tetrahydroxy-5beta-cholestanoyl-CoA:NAD+ oxidoreductase, EC 1.1.1.35
   NAD + 3alpha,7alpha,12alpha,24-Tetrahydroxy-5beta-cholestanoyl-CoA ⇌ H+ + NADH + 3alpha,7alpha,12alpha-Trihydroxy-5beta-24-oxocholestanoyl-CoA  (cytosol)
   Genes: QQR26030_1
   KEGG R04812; MetaNetX MNXR109136

32. 3alpha,7alpha,12alpha,24-tetrahydroxy-5beta-cholestanoyl-CoA:NAD+ oxidoreductase, EC 1.1.1.35
   NAD + (24R,25R)-3alpha,7alpha,12alpha,24-Tetrahydroxy-5beta-cholestan-26- oyl-CoA ⇌ H+ + NADH + 3alpha,7alpha,12alpha-Trihydroxy-5beta-24-oxocholestanoyl-CoA  (cytosol)
   Genes: QQR26030_1

33. (3S)-3-Hydroxyacyl-CoA:NAD+ oxidoreductase, EC 1.1.1.35
   NAD + (Hydroxymethylphenyl)succinyl-CoA ⇌ H+ + NADH + Benzoylsuccinyl-CoA  (cytosol)
   Genes: QQR26030_1
   KEGG R05575; MetaNetX MNXR109693

34. (S)-3-hydroxyacyl-CoA:NAD+ oxidoreductase, EC 1.1.1.35
   H+ + NADH + 3-Oxoadipyl-CoA → NAD + (3S)-3-Hydroxyadipyl-CoA  (cytosol)
   Genes: QQR26030_1
   KEGG R06941; MetaNetX MNXR100555

35. 3-hydroxy-5-methylhex-4-enoyl-CoA:NAD+ oxidoreductase, EC 1.1.1.35
   NAD + 3-Hydroxy-5-methylhex-4-enoyl-CoA ⇌ H+ + NADH + 5-Methyl-3-oxo-4-hexenoyl-CoA  (cytosol)
   Genes: QQR26030_1
   KEGG R08094; MetaNetX MNXR111673

36. 3-hydroxyacyl-CoA dehydrogenase (3-oxooctadecanoyl-CoA), EC 1.1.1.35
   NAD + (S)-3-Hydroxyoctadecanoyl-CoA → H+ + NADH + 3-Oxostearoyl-CoA  (cytosol)
   Genes: QQR26030_1

37. 3-ketoacyl-CoA thiolase, EC 2.3.1.9, 2.3.1.16
   CoA + 3-Oxostearoyl-CoA → H+ + Acetyl-CoA + Palmitoyl-CoA  (cytosol)
   Genes: QQR26025_1 or QQR26026_1

38. 3-Hydroxy-2-methylpropanoate:NAD+ oxidoreductase, EC 1.1.1.35
   NAD + (2R)-3-hydroxy-2-methylpropanoate ⇌ H+ + NADH + (2S)-2-methyl-3-oxopropanoate  (cytosol)
   Genes: QQR26030_1

Genes: QQR26025_1, QQR26026_1, QQR26030_1